One subsystem of 137730.8 (emmamglass/ProbioticsAndWomensHealth), a genome-scale metabolic model of Falseniella ignava: 9 reactions and 3 genes.
The model file names no subsystems; reactions are grouped by the subsystem or pathway that their identifiers have in BiGG, VMH, KEGG or MetaCyc, so a group may be only a fragment of its pathway.
Gene identifiers with a prefix, such as ccro:CMC5_037330, appear to be sequence matches in KEGG and can belong to other species.

1. Palmitoyl-Coa Deacylase, EC 3.1.2.2, 3.1.2.22
   H2O + Palmitoyl-CoA -> CoA + H+ + Palmitate  (cytosol)
   Genes: ccro:CMC5_037330

2. Enoyl-Coa Hydratase (C8:0), EC 4.2.1.17, 4.2.1.74
   (S)-Hydroxyoctanoyl-CoA <-> (2E)-Octenoyl-CoA + H2O  (cytosol)
   Genes: dex:HWD60_13890

3. Enoyl-Coa Hydratase (C6:0), EC 4.2.1.-, 4.2.1.17, 4.2.1.74
   (S)-Hydroxyhexanoyl-CoA <-> (2E)-Hexenoyl-CoA + H2O  (cytosol)
   Genes: dex:HWD60_13890

4. Enoyl-Coa Hydratase (C14:0), EC 4.2.1.17, 4.2.1.74
   (S)-3-Hydroxytetradecanoyl-CoA <-> (2E)-Tetradecenoyl-CoA + H2O  (cytosol)
   Genes: dex:HWD60_13890

5. Enoyl-Coa Hydratase (C12:0), EC 4.2.1.17, 4.2.1.74
   (S)-3-Hydroxydodecanoyl-CoA <-> (2E)-Dodecenoyl-CoA + H2O  (cytosol)
   Genes: dex:HWD60_13890

6. Enoyl-Coa Hydratase (C10:0), EC 4.2.1.17, 4.2.1.74
   (S)-Hydroxydecanoyl-CoA <-> (2E)-Decenoyl-CoA + H2O  (cytosol)
   Genes: dex:HWD60_13890

7. (3S)-3-Hydroxyacyl-CoA hydro-lyase, EC 4.2.1.-, 4.2.1.134, 4.2.1.17
   (S)-3-Hydroxyacyl-CoA <-> trans-2-Enoyl-CoA + H2O  (cytosol)
   Genes: dex:HWD60_13890

8. Enoyl-Coa Hydratase (C16:0), EC 4.2.1.17, 4.2.1.74
   (S)-3-Hydroxyhexadecanoyl-CoA <-> (2E)-Hexadecenoyl-CoA + H2O  (cytosol)
   Genes: dex:HWD60_13890

9. Acetyl-Coa C-Acyltransferase, Putative / 3-Ketoacyl-Coa Thiolase, Putative, EC 2.3.1.16, 2.3.1.9
   Butyryl-CoA + Acetyl-CoA <-> 3-Oxohexanoyl-CoA + CoA  (cytosol)
   Genes: egv:EGCR1_13025

Subsystem: Fatty acid elongation